Pantothenate and CoA biosynthesis in Escherichia coli O17:K52:H18 (strain UMN026 / ExPEC)
Subsystem of Path2Models BMID000000141933, a genome-scale metabolic model of Escherichia coli O17:K52:H18 (strain UMN026 / ExPEC). It holds 21 reactions and 25 genes.
The model assigns no subsystems; reactions are grouped by the KEGG pathway of their KEGG reaction, so a group may be only a fragment of its pathway. Arrows are two-way because the pipeline did not curate directions.

1. 5,6-Dihydrouracil amidohydrolase, EC 3.5.2.2
   H2O + 5,6-dihydrouracil <=> H(+) + N-carbamoyl-beta-alaninate  (intracellular)
   Genes: ECUMN_3216

2. pyruvate:pyruvate acetaldehydetransferase (decarboxylating), EC 2.2.1.6, 4.1.3.18
   H(+) + 2 pyruvate <=> CO(2) + 2-acetyllactate  (intracellular)
   Genes: ECUMN_0078 or ECUMN_0079 or ECUMN_4201 or ECUMN_4202 or ECUMN_4294 or ECUMN_4295

3. 2,3-Dihydroxy-3-methylbutanoate:NADP+ oxidoreductase (isomerizing), EC 1.1.1.86
   H(+) + 2-acetyllactate + NADPH <=> NADP(+) + 2,3-dihydroxy-3-methylbutanoate  (intracellular)
   Genes: ECUMN_4300

4. 2,3-Dihydroxy-3-methylbutanoate hydro-lyase, EC 4.2.1.9
   2,3-dihydroxy-3-methylbutanoate <=> H2O + 3-methyl-2-oxobutanoate  (intracellular)
   Genes: ECUMN_4297

5. L-Valine:2-oxoglutarate aminotransferase, EC 2.6.1.42, 2.6.1.6
   3-methyl-2-oxobutanoate + L-glutamate <=> L-valine zwitterion + 2-oxoglutarate  (intracellular)
   Genes: ECUMN_4296 or ECUMN_2629 or ECUMN_4085

6. 5,10-Methylenetetrahydrofolate:3-methyl-2-oxobutanoate hydroxymethyltransferase, EC 2.1.2.11
   (6R)-5,10-methylenetetrahydrofolate + H2O + 3-methyl-2-oxobutanoate <=> (6S)-5,6,7,8-tetrahydrofolate + 2-dehydropantoate  (intracellular)
   Genes: ECUMN_0132

7. (R)-Pantoate:NADP+ 2-oxidoreductase, EC 1.1.1.169
   H(+) + NADPH + 2-dehydropantoate <=> NADP(+) + (R)-pantoate  (intracellular)
   Genes: ECUMN_0464

8. (R)-Pantoate:beta-alanine ligase (AMP-forming), EC 6.3.2.1
   H(+) + diphosphate(3-) + AMP + (R)-pantothenate <=> beta-alanine zwitterion + ATP + (R)-pantoate  (intracellular)
   Genes: ECUMN_0131

9. L-aspartate 1-carboxy-lyase (beta-alanine-forming), EC 4.1.1.11, 4.1.1.15
   H(+) + L-aspartate(1-) <=> CO(2) + beta-alanine zwitterion  (intracellular)
   Genes: ECUMN_1747 or ECUMN_4018 or ECUMN_0129

10. Pantothenate amidohydrolase, EC 3.5.1.22
   H2O + (R)-pantothenate <=> beta-alanine zwitterion + (R)-pantoate  (intracellular)
   Genes: ECUMN_0131

11. N-[(R)-4'-Phosphopantothenoyl]-L-cysteine carboxy-lyase, EC 4.1.1.36
   H(+) + N-[(R)-4-phosphonatopantothenoyl]-L-cysteinate <=> CO(2) + D-pantetheine 4'-phosphate  (intracellular)
   Genes: ECUMN_4154

12. [Acyl-carrier-protein] 4'-pantetheine-phosphohydrolase, EC 3.1.4.14
   H2O + holo-[acyl-carrier protein] <=> apo-[acyl-carrier protein] + D-pantetheine 4'-phosphate  (intracellular)
   Genes: ECUMN_0442

13. CoA:apo-[acyl-carrier-protein] pantetheinephosphotransferase, EC 2.7.8.-, 2.7.8.7
   CoA + apo-[acyl-carrier protein] <=> adenosine 3',5'-bisphosphate + holo-[acyl-carrier protein]  (intracellular)
   Genes: ECUMN_2884 or ECUMN_3956

14. ATP:pantothenate 4'-phosphotransferase, EC 2.7.1.33, 2.7.1.34
   H(+) + D-pantetheine 4'-phosphate + ADP <=> pantetheine + ATP  (intracellular)
   Genes: ECUMN_4500

15. ATP:pantetheine-4'-phosphate adenylyltransferase, EC 2.7.7.3
   H(+) + ATP + D-pantetheine 4'-phosphate <=> diphosphate(3-) + 3'-dephospho-CoA(2-)  (intracellular)
   Genes: ECUMN_4148

16. ATP:dephospho-CoA 3'-phosphotransferase, EC 2.7.1.24
   H(+) + CoA + ADP <=> ATP + 3'-dephospho-CoA(2-)  (intracellular)
   Genes: ECUMN_0101

17. Dephospho-CoA nucleotidohydrolase, EC 3.6.1.9
   H2O + 3'-dephospho-CoA(2-) <=> 2 H(+) + AMP + D-pantetheine 4'-phosphate  (intracellular)
   Genes: ECUMN_4148

18. (R)-4'-Phosphopantothenate:L-cysteine ligase, EC 6.3.2.5
   H(+) + diphosphate(3-) + AMP + N-[(R)-4-phosphonatopantothenoyl]-L-cysteinate <=> ATP + (R)-4'-phosphopantothenate + L-cysteine zwitterion  (intracellular)
   Genes: ECUMN_4154

19. (R)-4'-Phosphopantothenate:L-cysteine ligase, EC 6.3.2.5
   (R)-4'-phosphopantothenate + L-cysteine zwitterion + CTP(3-) <=> H(+) + diphosphate(3-) + CMP + N-[(R)-4-phosphonatopantothenoyl]-L-cysteinate  (intracellular)
   Genes: ECUMN_4154

20. ATP:pantothenate 4'-phosphotransferase, EC 2.7.1.33
   H(+) + N-[(R)-4-phosphonatopantothenoyl]-L-cysteinate + ADP <=> ATP + N-[(R)-pantothenoyl]-L-cysteinate  (intracellular)
   Genes: ECUMN_4500

21. ATP:pantothenate 4'-phosphotransferase, EC 2.7.1.33
   H(+) + (R)-4'-phosphopantothenate + ADP <=> ATP + (R)-pantothenate  (intracellular)
   Genes: ECUMN_4500